AGORA2 Campylobacter coli 37 05: Urea cycle
Organism: Campylobacter coli 37 05
8 reactions and 8 genes.

reaction | equation | compartment | EC | gene rule | PMID
N-acetylglutamate synthase | Acetyl-CoA + L-glutamate -> N-acetyl-L-glutamate(2-) + CoA + H+ | cytosol | 2.3.1.1 | 887301.3.629_2.peg | -
Acetylornithine deacetylase, reversible | N(2)-acetyl-L-ornithine + H2O <-> Acetate + Ornithine | cytosol | 3.5.1.14, 3.5.1.16 | 887301.3.627_8.peg | -
Glycine Amidinotransferase, Cytosolic | L-arginine + Glycine <-> guanidinoacetic acid + Ornithine | cytosol | 2.1.4.1 | FOC43_RS06105 [WP_002778066.1] or CCO74_RS04545 | -
ornithine carbamoyltransferase | Carbamoyl phosphate + Ornithine <-> L-citrulline + H+ + phosphate | cytosol | 2.1.3.3 | 887301.3.134_21.peg | -
Ornithine Decarboxylase | H+ + Ornithine -> CO2 + Putrescine | cytosol | 4.1.1.17 | CCO74_RS01475 or WP_002822615.1 | -
Spermidine Synthase | S-Adenosylmethioninamine + Putrescine -> 5-Methylthioadenosine + H+ + Spermidine | cytosol | 2.5.1.16 | - | -
N-acetyl-g-glutamyl-phosphate reductase | 2-acetamido-5-oxopentanoate + NADP+ + phosphate <-> N-acetyl-L-gamma-glutamyl phosphate(3-) + H+ + NADPH | cytosol | 1.2.1.38 | 887301.3.628_5.peg | -
L-Glutamate 5-Semialdehyde Dehydratase (Spontaneous) | L-Glutamate 5-semialdehyde -> 1-Pyrroline-5-carboxylate + H2O + H+ | cytosol | - | - | -

Genes: 887301.3.629_2.peg, 887301.3.627_8.peg, 887301.3.628_5.peg, FOC43_RS06105, CCO74_RS04545, 887301.3.134_21.peg, CCO74_RS01475, WP_002822615.1